# Degradation of aromatic compounds - Demequina sp. TMPB413
KEGG pathway dem01220
Organism: Demequina sp. TMPB413 (Prokaryotes > Bacteria > Actinomycetota > Demequina)
Projected from a reference pathway through KEGG orthologs, so not all of it need apply to this organism.
Class: Pathway map

Reactions
* Acetaldehyde => Acetyl-CoA. Acetaldehyde + CoA + NAD+ <=> Acetyl-CoA + NADH + H+ (R00228, EC 1.2.1.10). Catalysed by acetaldehyde dehydrogenase / alcohol dehydrogenase: adhE (LGT36_007945).
* trans-Cinnamate => cis-3-(3-Carboxyethenyl)-3,5-cyclohexadiene-1,2-diol. trans-Cinnamate + Oxygen + NADH + H+ <=> cis-3-(3-Carboxyethenyl)-3,5-cyclohexadiene-1,2-diol + NAD+ (R06783, EC 1.14.12.19). Catalysed by 3-phenylpropionate/trans-cinnamate dioxygenase ferredoxin component: LGT36_005740.
* 2-Carboxy-2,5-dihydro-5-oxofuran-2-acetate => 2-Oxo-2,3-dihydrofuran-5-acetate. 2-Carboxy-2,5-dihydro-5-oxofuran-2-acetate <=> 2-Oxo-2,3-dihydrofuran-5-acetate + CO2 (R03470, EC 4.1.1.44). Catalysed by 4-carboxymuconolactone decarboxylase: LGT36_002020.
* Phenylpropanoate => cis-3-(Carboxy-ethyl)-3,5-cyclo-hexadiene-1,2-diol. Phenylpropanoate + Oxygen + NADH + H+ <=> cis-3-(Carboxy-ethyl)-3,5-cyclo-hexadiene-1,2-diol + NAD+ (R06782, EC 1.14.12.19). Catalysed by 3-phenylpropionate/trans-cinnamate dioxygenase ferredoxin component: LGT36_005740.
* 1-Hydroxymethylnaphthalene => 1-Naphthaldehyde. 1-Hydroxymethylnaphthalene + NAD+ <=> 1-Naphthaldehyde + NADH + H+ (R06917, EC 1.1.1.1). Catalysed by acetaldehyde dehydrogenase / alcohol dehydrogenase: adhE.
* (2-Naphthyl)methanol => 2-Naphthaldehyde. (2-Naphthyl)methanol + NAD+ <=> 2-Naphthaldehyde + NADH + H+ (R06927, EC 1.1.1.1). Catalysed by acetaldehyde dehydrogenase / alcohol dehydrogenase: adhE.
